L-ascorbate degradation II (bacterial, aerobic) in an organism or community that the file does not name
Subsystem of output_orthofinder_from_HS (PaulineGHG/aucomana), a genome-scale metabolic model of an organism or community that the file does not name. It holds 5 reactions and 8 genes.

1. 3-dehydro-L-gulonate 2-dehydrogenase (RXN0-703)
   H+ + 2,3-didehydro-L-gulonate + NADH -> 3-dehydro-L-gulonate + NAD+  (cytosol)
   Genes: LF82_3339

2. cryptic L-xylulose kinase (RXN0-704)
   3-dehydro-L-gulonate + ATP -> H+ + 3-dehydro-L-gulonate 6-phosphate + ADP  (cytosol)
   Genes: LF82_1250

3. 3-keto-L-gulonate-6-phosphate decarboxylase SgbH (RXN0-705)
   H+ + 3-dehydro-L-gulonate 6-phosphate -> L-xylulose 5-phosphate + CO2  (cytosol)
   Genes: LF82_2128

4. L-ribulose-5-phosphate 3-epimerase (LXULRU5P-RXN)
   L-xylulose 5-phosphate -> L-ribulose 5-phosphate  (cytosol)
   Genes: (LF82_2376) or (LF82_2129)

5. L-ribulose-5-phosphate 4-epimerase (RIBULPEPIM-RXN)
   L-ribulose 5-phosphate <-> D-xylulose 5-phosphate  (cytosol)
   Genes: (LF82_2377) or (LF82_2127) or (LF82_0108)

Genes: LF82_2376, LF82_2129, LF82_2377, LF82_2127, LF82_0108, LF82_3339, LF82_1250, LF82_2128